Path2Models BMID000000141727: Amino sugar and nucleotide sugar metabolism
Organism: Escherichia coli O6:H1 (strain CFT073 / ATCC 700928 / UPEC)
51 reactions and 73 genes.
The model assigns no subsystems; reactions are grouped by the KEGG pathway of their KEGG reaction, so a group may be only a fragment of its pathway. Arrows are two-way because the pipeline did not curate directions.

1. GDP-L-fucose:NADP+ 4-oxidoreductase (3,5-epimerizing), EC 1.1.1.271
   H(+) + GDP-4-dehydro-6-deoxy-alpha-D-mannose(2-) + NADPH <=> GDP-beta-L-fucose(2-) + NADP(+)  (intracellular)
   Genes: c2578

2. UDP-N-acetylmuramate:NADP+ oxidoreductase, EC 1.1.1.158
   H(+) + UDP-N-acetyl-3-O-(1-carboxylatovinyl)-alpha-D-glucosamine + NADPH <=> NADP(+) + UDP-N-acetyl-alpha-D-muramate  (intracellular)
   Genes: c4931 or MetaCyc_C4931_MONOMER

3. GDP-6-deoxy-D-mannose:NADP+ 4-oxidoreductase, EC 1.1.1.187, 1.1.1.281
   H(+) + GDP-4-dehydro-6-deoxy-alpha-D-mannose(2-) + NADPH <=> GDP-6-deoxy-alpha-D-mannose + NADP(+)  (intracellular)

4. UDP-N-acetylmuramate:NADP+ oxidoreductase, EC 1.1.1.158
   H(+) + NADH(2-) + UDP-N-acetyl-3-O-(1-carboxylatovinyl)-alpha-D-glucosamine <=> UDP-N-acetyl-alpha-D-muramate + NAD(+)  (intracellular)
   Genes: c4931

5. UDP-glucose:NAD+ 6-oxidoreductase, EC 1.1.1.22
   H2O + UDP-D-glucose(2-) + 2 NAD(+) <=> 3 H(+) + 2 NADH(2-) + UDP-alpha-D-glucuronate(3-)  (intracellular)
   Genes: c2555 or MetaCyc_C2555_MONOMER

6. UDP-N-acetyl-D-mannosamine:NAD+ 1-oxidoreductase, EC 1.1.1.336
   H2O + 2 NAD(+) + UDP-N-acetyl-alpha-D-mannosamine <=> 3 H(+) + 2 NADH(2-) + UDP-N-acetyl-alpha-D-mannosaminouronate  (intracellular)
   Genes: c4707

7. R07658, EC 1.1.1.305
   NAD(+) + UDP-alpha-D-glucuronate(3-) <=> NADH(2-) + CO(2) + UDP-beta-L-threo-pentopyranos-4-ulose(2-)  (intracellular)
   Genes: c2797

8. R07659, EC 2.6.1.87
   UDP-4-amino-4-deoxy-beta-L-arabinose + 2-oxoglutarate <=> UDP-beta-L-threo-pentopyranos-4-ulose(2-) + L-glutamate  (intracellular)
   Genes: c2795

9. L-glutamine:D-fructose-6-phosphate isomerase (deaminating), EC 2.6.1.16
   L-glutamine zwitterion + beta-D-fructofuranose 6-phosphate(2-) <=> 2-ammonio-2-deoxy-D-glucopyranose 6-phosphate(1-) + L-glutamate  (intracellular)
   Genes: c4654 or c0753 or c1395 or MetaCyc_C4654_MONOMER

10. D-glucosamine-6-phosphate aminohydrolase (ketol isomerizing), EC 3.5.99.6
   H2O + 2-ammonio-2-deoxy-D-glucopyranose 6-phosphate(1-) <=> NH4(+) + beta-D-fructofuranose 6-phosphate(2-)  (intracellular)
   Genes: c0753 or c1395 or c4654 or MetaCyc_C0753_MONOMER

11. alpha-D-Glucose 6-phosphate ketol-isomerase, EC 5.3.1.9
   beta-D-fructofuranose 6-phosphate(2-) <=> alpha-D-glucose 6-phosphate(2-)  (intracellular)
   Genes: c4991 or MetaCyc_C4991_MONOMER

12. Protein-N(pai)-phosphohistidine:sugar N(pai)-phosphotransferase, EC 2.7.1.69
   2 H(+) + alpha-D-glucose 6-phosphate(2-) + Protein histidine <=> D-glucopyranose + Protein N(pi)-phospho-L-histidine  (intracellular)
   Genes: c1373 or c2013 or c2952 or c3408

13. Protein-N(pai)-phosphohistidine:sugar N(pai)-phosphotransferase, EC 2.7.1.69
   2 H(+) + D-mannopyranose 6-phosphate(2-) + Protein histidine <=> D-mannopyranose + Protein N(pi)-phospho-L-histidine  (intracellular)
   Genes: c2223 or c2224 or c2226

14. Protein-N(pai)-phosphohistidine:sugar N(pai)-phosphotransferase, EC 2.7.1.69
   2 H(+) + N-acetyl-beta-muramate 6-phosphate + Protein histidine <=> N-acetylmuramate + Protein N(pi)-phospho-L-histidine  (intracellular)
   Genes: c2952 or c2962

15. Protein-N(pai)-phosphohistidine:sugar N(pai)-phosphotransferase, EC 2.7.1.69
   2 H(+) + 2-ammonio-2-deoxy-D-glucopyranose 6-phosphate(1-) + Protein histidine <=> 2-ammonio-2-deoxy-D-glucopyranose + Protein N(pi)-phospho-L-histidine  (intracellular)
   Genes: c4758

16. Protein-N(pai)-phosphohistidine:sugar N(pai)-phosphotransferase, EC 2.7.1.69
   2 H(+) + N-acetyl-D-glucosamine 6-phosphate + Protein histidine <=> N-acetyl-D-glucosamine + Protein N(pi)-phospho-L-histidine  (intracellular)
   Genes: c0755

17. D-Mannitol:NAD+ 2-oxidoreductase, EC 2.7.1.59
   H(+) + N-acetyl-D-glucosamine 6-phosphate + ADP <=> N-acetyl-D-glucosamine + ATP  (intracellular)
   Genes: c1394

18. chitobiose N-acetylglucosaminohydrolase, EC 3.2.1.52
   N,N'-diacetylchitobiose + H2O <=> 2 N-acetyl-D-glucosamine  (intracellular)
   Genes: c1380

19. D-Mannitol:NAD+ 2-oxidoreductase, EC 3.2.1.14
   H2O + chitin <=> N-acetyl-D-glucosamine + chitin  (intracellular)
   Genes: c4109

20. [1,4-(N-Acetyl-beta-D-glucosaminyl)]n glycanohydrolase, EC 3.2.1.14
   H2O + chitin <=> N-acetyl-D-glucosaminide + chitin  (intracellular)
   Genes: c4109

21. ATP:D-mannose 6-phosphotransferase, EC 2.7.1.1, 2.7.1.7
   H(+) + D-mannopyranose 6-phosphate(2-) + ADP <=> D-mannopyranose + ATP  (intracellular)
   Genes: c2223 or c2224 or c2226

22. alpha-D-Glucose 1-phosphate 1,6-phosphomutase, EC 5.4.2.10, 5.4.2.2, 5.4.2.5, 5.4.2.6, 5.4.2.8
   alpha-D-glucose 6-phosphate(2-) <=> alpha-D-glucose 1-phosphate(2-)  (intracellular)
   Genes: c0775 or MetaCyc_C0775_MONOMER

23. UTP:alpha-D-glucose-1-phosphate uridylyltransferase, EC 2.7.7.9
   H(+) + diphosphate(3-) + UDP-D-glucose(2-) <=> H(+) + UTP (3-) + alpha-D-glucose 1-phosphate(2-)  (intracellular)
   Genes: c1700 or c2567 or MetaCyc_C1700_MONOMER or MetaCyc_C2567_MONOMER

24. UDP-glucose:alpha-D-galactose-1-phosphate uridylyltransferase, EC 2.7.7.12
   alpha-D-galactose 1-phosphate(2-) + UDP-D-glucose(2-) <=> alpha-D-glucose 1-phosphate(2-) + UDP-alpha-D-galactose  (intracellular)
   Genes: c0834 or MetaCyc_C0834_MONOMER

25. ATP:alpha-D-glucose-1-phosphate adenylyltransferase, EC 2.7.7.27
   H(+) + ATP + alpha-D-glucose 1-phosphate(2-) <=> diphosphate(3-) + ADP-D-glucose  (intracellular)
   Genes: c4217 or MetaCyc_C4217_MONOMER

26. GTP:alpha-D-mannose-1-phosphate guanylyltransferase, EC 2.7.7.13
   H(+) + GTP + alpha-D-mannose 1-phosphate(2-) <=> diphosphate(3-) + GDP-alpha-D-mannose  (intracellular)
   Genes: c2558 or c2575

27. GDP-mannose 4,6-hydro-lyase (GDP-4-dehydro-6-deoxy-D-mannose-forming), EC 4.2.1.47
   H2O + GDP-4-dehydro-6-deoxy-alpha-D-mannose(2-) <=> GDP-alpha-D-mannose  (intracellular)
   Genes: c2579 or MetaCyc_C2579_MONOMER

28. GDP:D-mannose-1-phosphate guanylyltransferase, EC 2.7.7.22
   H(+) + GDP-alpha-D-mannose + phosphate <=> H(+) + GDP(2-) + alpha-D-mannose 1-phosphate(2-)  (intracellular)
   Genes: c2558 or c2575 or MetaCyc_C2558_MONOMER or MetaCyc_C2575_MONOMER

29. D-mannose 6-phosphate 1,6-phosphomutase, EC 5.4.2.8
   alpha-D-mannose 1-phosphate(2-) <=> D-mannopyranose 6-phosphate(2-)  (intracellular)
   Genes: c2557 or c2573 or MetaCyc_C2557_MONOMER or MetaCyc_C2573_MONOMER

30. D-mannose-6-phosphate aldose-ketose-isomerase, EC 5.3.1.8
   beta-D-fructofuranose 6-phosphate(2-) <=> D-mannopyranose 6-phosphate(2-)  (intracellular)
   Genes: c2005 or MetaCyc_C2005_MONOMER

31. GDP-mannose 3,5-epimerase, EC 5.1.3.18
   GDP-alpha-D-mannose <=> GDP-beta-L-galactose  (intracellular)

32. UTP:N-acetyl-alpha-D-glucosamine-1-phosphate uridylyltransferase, EC 2.7.7.23
   H(+) + diphosphate(3-) + UDP-N-acetyl-alpha-D-glucosamine(2-) <=> H(+) + UTP (3-) + N-acetyl-alpha-D-glucosamine 1-phosphate(2-)  (intracellular)
   Genes: c4655 or MetaCyc_C2139_MONOMER

33. Acetyl-CoA:D-glucosamine-1-phosphate N-acetyltransferase, EC 2.3.1.157
   H(+) + CoA + N-acetyl-alpha-D-glucosamine 1-phosphate(2-) <=> acetyl-CoA(4-) + alpha-D-glucosamine 1-phosphate(1-)  (intracellular)
   Genes: c4655

34. acetyl-CoA:D-glucosamine-6-phosphate N-acetyltransferase, EC 2.3.1.4
   H(+) + CoA + N-acetyl-D-glucosamine 6-phosphate <=> acetyl-CoA(4-) + 2-ammonio-2-deoxy-D-glucopyranose 6-phosphate(1-)  (intracellular)
   Genes: c0752

35. N-Acetyl-D-glucosamine-6-phosphate amidohydrolase, EC 3.5.1.25
   H2O + N-acetyl-D-glucosamine 6-phosphate <=> acetate + 2-ammonio-2-deoxy-D-glucopyranose 6-phosphate(1-)  (intracellular)
   Genes: c0752 or MetaCyc_C0752_MONOMER

36. D-Glucosamine 1-phosphate 1,6-phosphomutase, EC 5.4.2.10, 5.4.2.2
   alpha-D-glucosamine 1-phosphate(1-) <=> 2-ammonio-2-deoxy-D-glucopyranose 6-phosphate(1-)  (intracellular)
   Genes: c3932

37. UTP:alpha-D-galactose-1-phosphate uridylyltransferase, EC 2.7.7.10
   H(+) + diphosphate(3-) + UDP-alpha-D-galactose <=> H(+) + UTP (3-) + alpha-D-galactose 1-phosphate(2-)  (intracellular)
   Genes: c0834 or MetaCyc_C0834_MONOMER

38. ATP:D-galactose 1-phosphotransferase, EC 2.7.1.6
   H(+) + alpha-D-galactose 1-phosphate(2-) + ADP <=> ATP + D-galactopyranose  (intracellular)
   Genes: c0833

39. UDP-glucose 4-epimerase, EC 5.1.3.2
   UDP-D-glucose(2-) <=> UDP-alpha-D-galactose  (intracellular)
   Genes: c0835 or c2560 or MetaCyc_C0835_MONOMER or MetaCyc_C2560_MONOMER

40. ATP:alpha-D-glucose 6-phosphotransferase, EC 2.7.1.1, 2.7.1.2
   H(+) + alpha-D-glucose 6-phosphate(2-) + ADP <=> ATP + alpha-D-glucose  (intracellular)
   Genes: c2927

41. Polyphosphate:D-glucose 6-phosphotransferase, EC 2.7.1.63
   an oligophosphate + alpha-D-glucose <=> an oligophosphate + alpha-D-glucose 6-phosphate(2-)  (intracellular)
   Genes: c2927

42. ATP:D-fructose 6-phosphotransferase, EC 2.7.1.1, 2.7.1.4
   H(+) + ADP + beta-D-fructofuranose 6-phosphate(2-) <=> beta-D-fructofuranose + ATP  (intracellular)
   Genes: c0503

43. UDP-N-acetyl-D-glucosamine 2-epimerase, EC 3.2.1.-, 3.2.1.183, 5.1.3.14
   H2O + UDP-N-acetyl-alpha-D-glucosamine(2-) <=> H(+) + UDP + N-acetyl-alpha-D-mannosamine  (intracellular)
   Genes: c4706

44. ATP:N-acyl-D-mannosamine 6-phosphotransferase, EC 2.7.1.59, 2.7.1.60
   H(+) + N-acetyl-D-mannosamine-6-phosphate + ADP <=> ATP + N-acetyl-alpha-D-mannosamine  (intracellular)
   Genes: c3638 or c3976

45. D-Mannitol:NAD+ 2-oxidoreductase, EC 4.1.3.3
   pyruvate + N-acetyl-alpha-D-mannosamine <=> N-acetylneuraminate  (intracellular)
   Genes: c3639 or c3979

46. R07660, EC 2.1.2.13
   H(+) + UDP-4-deoxy-4-formamido-beta-L-arabinose + (6S)-5,6,7,8-tetrahydrofolate <=> UDP-4-amino-4-deoxy-beta-L-arabinose + 10-formyltetrahydrofolate(2-)  (intracellular)
   Genes: c2797

47. UDP-4-deoxy-4-formamido-L-arabinose:undecaprenyl-phosphate 4-deoxy-4-formamido-L-arabinosyltransferase, EC 2.4.2.-, 2.7.8.30, 2.7.8.-
   UDP-4-deoxy-4-formamido-beta-L-arabinose + ditrans,octacis-undecaprenyl phosphate <=> 4-deoxy-4-formamido-alpha-L-arabinopyranosyl di-trans,octa-cis-undecaprenyl phosphate + UDP  (intracellular)
   Genes: c2796

48. UDP-N-acetyl-D-glucosamine 2-epimerase, EC 5.1.3.14
   UDP-N-acetyl-alpha-D-glucosamine(2-) <=> UDP-N-acetyl-alpha-D-mannosamine  (intracellular)
   Genes: c4706 or MetaCyc_C4706_MONOMER

49. Phosphoenolpyruvate:UDP-N-acetyl-D-glucosamine 1-carboxyvinyl-transferase, EC 2.5.1.7
   UDP-N-acetyl-alpha-D-glucosamine(2-) + phosphoenolpyruvate <=> UDP-N-acetyl-3-O-(1-carboxylatovinyl)-alpha-D-glucosamine + phosphate  (intracellular)
   Genes: c3947 or MetaCyc_C3947_MONOMER

50. N-Acetyl-D-glucosamine 6-phosphate 2-epimerase, EC 5.1.3.9
   N-acetyl-D-glucosamine 6-phosphate <=> N-acetyl-D-mannosamine-6-phosphate  (intracellular)
   Genes: c3977

51. N-acetylmuramate 6-phosphate hydro-lyase (N-acetyl-D-glucosamine 6-phosphate forming), EC 4.2.1.126
   (R)-lactate + N-acetyl-D-glucosamine 6-phosphate <=> N-acetyl-beta-muramate 6-phosphate + H2O  (intracellular)
   Genes: c2961

Genes: c1373, c2013, c2952, c3408, c4991, MetaCyc_C4991_MONOMER, c0775, MetaCyc_C0775_MONOMER, c2927, c1700, c2567, MetaCyc_C1700_MONOMER, MetaCyc_C2567_MONOMER, c2555, MetaCyc_C2555_MONOMER, c2223, c2224, c2226, c0503, c2005, MetaCyc_C2005_MONOMER, c2557, c2573, MetaCyc_C2557_MONOMER, MetaCyc_C2573_MONOMER, c2578, c2579, MetaCyc_C2579_MONOMER, c2558, c2575, c0835, c2560, MetaCyc_C0835_MONOMER, MetaCyc_C2560_MONOMER, c0834, MetaCyc_C0834_MONOMER, c0833, c4654, c0753, c1395, MetaCyc_C4654_MONOMER, c4217, MetaCyc_C4217_MONOMER, c1394, c4655, MetaCyc_C2139_MONOMER, c4706, c3638, c3976, MetaCyc_C0753_MONOMER, c0752, MetaCyc_C0752_MONOMER, c3932, c2795, c2797, c2796, MetaCyc_C4706_MONOMER, c4707, c3947, MetaCyc_C3947_MONOMER, c4931, MetaCyc_C4931_MONOMER, c3977, c2962, c2961, c1380, c4109, c3639, c3979, c4758, c0755, MetaCyc_C2558_MONOMER, MetaCyc_C2575_MONOMER